Transport reactions in Homo sapiens (part 1 of 21)
Subsystem of blankName (saracardoso/Metabolic_Models), a genome-scale metabolic model of Homo sapiens. It holds 4034 reactions and 586 genes.

reaction | equation | compartment | EC | gene rule | PMID
MAR07294 | glucosyl-(alpha-D-mannosyl)6-beta-D-mannosyl-diacetylchitobiosyl-L-asparagine (protein) [endoplasmic reticulum] -> glucosyl-(alpha-D-mannosyl)6-beta-D-mannosyl-diacetylchitobiosyl-L-asparagine (protein) [Golgi apparatus] | several | - | - | -
MAR07295 | (alpha-D-Glucosyl)3-(alpha-D-mannosyl)8-beta-D-mannosyl-diacetylchitobiosyl-L-asparagine (protein) [endoplasmic reticulum] -> (alpha-D-Glucosyl)3-(alpha-D-mannosyl)8-beta-D-mannosyl-diacetylchitobiosyl-L-asparagine (protein) [Golgi apparatus] | several | - | - | - Closed in the default model.
MAR07296 | (alpha-D-Glucosyl)2-(alpha-D-mannosyl)8-beta-D-mannosyl-diacetylchitobiosyl-L-asparagine (protein) [endoplasmic reticulum] -> (alpha-D-Glucosyl)2-(alpha-D-mannosyl)8-beta-D-mannosyl-diacetylchitobiosyl-L-asparagine (protein) [Golgi apparatus] | several | - | - | - Closed in the default model.
MAR07297 | (alpha-D-Glucosyl)-(alpha-D-mannosyl)8-beta-D-mannosyl-diacetylchitobiosyl-L-asparagine (protein) [endoplasmic reticulum] -> (alpha-D-Glucosyl)-(alpha-D-mannosyl)8-beta-D-mannosyl-diacetylchitobiosyl-L-asparagine (protein) [Golgi apparatus] | several | - | - | - Closed in the default model.
MAR07298 | glucosyl-(alpha-D-mannosyl)7-beta-D-mannosyl-diacetylchitobiosyl-L-asparagine, isoform B (protein) [endoplasmic reticulum] -> glucosyl-(alpha-D-mannosyl)7-beta-D-mannosyl-diacetylchitobiosyl-L-asparagine, isoform B (protein) [Golgi apparatus] | several | - | - | - Closed in the default model.
MAR07299 | glucosyl-(alpha-D-mannosyl)7-beta-D-mannosyl-diacetylchitobiosyl-L-asparagine, isoform C (protein) [endoplasmic reticulum] -> glucosyl-(alpha-D-mannosyl)7-beta-D-mannosyl-diacetylchitobiosyl-L-asparagine, isoform C (protein) [Golgi apparatus] | several | - | - | - Closed in the default model.
MAR07300 | (alpha-D-mannosyl)7-beta-D-mannosyl-diacetylchitobiosyl-L-asparagine, isoform B (protein) [endoplasmic reticulum] -> (alpha-D-mannosyl)7-beta-D-mannosyl-diacetylchitobiosyl-L-asparagine, isoform B (protein) [Golgi apparatus] | several | - | - | - Closed in the default model.
MAR02514 | (4Z,7Z,10Z,13Z,16Z,19Z)-docosahexaenoyl-CoA [cytosol] <-> (4Z,7Z,10Z,13Z,16Z,19Z)-docosahexaenoyl-CoA [peroxisome] | several | - | - | -
MAR02412 | (4Z,7Z,10Z,13Z,16Z)-docosapentaenoyl-CoA [cytosol] <-> (4Z,7Z,10Z,13Z,16Z)-docosapentaenoyl-CoA [peroxisome] | several | - | - | -
MAR03106 | acetyl-CoA [cytosol] <-> acetyl-CoA [peroxisome] | several | - | - | -
MAR03481 | phytanoyl-CoA [cytosol] <-> phytanoyl-CoA [peroxisome] | several | - | SCP2 | -
MAR03517 | 4(R),8-dimethyl-nonanoyl-CoA [cytosol] <-> 4(R),8-dimethyl-nonanoyl-CoA [peroxisome] | several | - | - | -
MAR01619 | 3alpha,7alpha,12alpha-trihydroxy-5beta-cholestanate [cytosol] <-> 3alpha,7alpha,12alpha-trihydroxy-5beta-cholestanate [endoplasmic reticulum] | several | 6.2.1.7 | SLC27A5 or SLC27A2 | 12543708
MAR01620 | 3alpha,7alpha,12alpha-trihydroxy-5beta-cholestanate [cytosol] <-> 3alpha,7alpha,12alpha-trihydroxy-5beta-cholestanate [mitochondria] | several | 6.2.1.7 | SLC27A5 or SLC27A2 | 12543708
Lipid, Flip-Flop Intracellular Transport | 3alpha,7alpha,12alpha-trihydroxy-5beta-cholestanate [mitochondria] <-> 3alpha,7alpha,12alpha-trihydroxy-5beta-cholestanate [peroxisome] | several | 2.3.1.21 | - | 12840657
MAR01622 | 3alpha,7alpha,12alpha-trihydroxy-5beta-cholestanate [cytosol] + ATP [cytosol] + H2O [cytosol] -> 3alpha,7alpha,12alpha-trihydroxy-5beta-cholestanate [peroxisome] + ADP [cytosol] + H+ [cytosol] + Pi [cytosol] | several | - | ABCD3 | 17173541
MAR01623 | 3alpha,7alpha,12alpha-trihydroxy-5beta-cholestanate [cytosol] -> 3alpha,7alpha,12alpha-trihydroxy-5beta-cholestanate [peroxisome] | several | - | - | - Closed in the default model.
MAR01629 | 25(R)THCA-CoA [cytosol] <-> 25(R)THCA-CoA [peroxisome] | several | 1.14.13.95 | CYP8B1 | 12543708
MAR01630 | 25(R)THCA-CoA [cytosol] <-> 25(R)THCA-CoA [mitochondria] | several | 1.14.13.95 | CYP8B1 | 12543708
MAR01631 | 25(R)THCA-CoA [cytosol] <-> 25(R)THCA-CoA [endoplasmic reticulum] | several | 1.14.13.95 | CYP8B1 | 12543708
Postulated Transport Reaction | 25(R)THCA-CoA [endoplasmic reticulum] + ATP [endoplasmic reticulum] + H2O [endoplasmic reticulum] -> 25(R)THCA-CoA [peroxisome] + ADP [endoplasmic reticulum] + H+ [endoplasmic reticulum] + Pi [endoplasmic reticulum] | several | - | - | 12543708, 17034878 Closed in the default model.
MAR01665 | cholate [peroxisome] -> cholate [cytosol] | several | 6.2.1.7 | SLC27A5 or SLC27A2 | 12543708
MAR01850 | cholate [cytosol] -> cholate [endoplasmic reticulum] | several | - | - | 15975683 Closed in the default model.
MAR08658 | ATP [cytosol] + cholate [cytosol] + H2O [cytosol] -> ADP [cytosol] + cholate [extracellular] + H+ [cytosol] + Pi [cytosol] | several | - | ABCB11 or ABCC3 | - Closed in the default model.
MAR08659 | cholate [extracellular] + HCO3- [cytosol] -> cholate [cytosol] + HCO3- [extracellular] | several | - | SLCO1A2 or SLCO1B3 or SLCO1B1 | - Closed in the default model.
MAR06060 | GSH [cytosol] + HCO3- [cytosol] + lithocholate [extracellular] <-> GSH [extracellular] + HCO3- [extracellular] + lithocholate [cytosol] | several | - | SLCO1A2 and SLCO1B3 | 11076394, 11076396, 14579113
MAR06065 | glycoursodeoxycholate [extracellular] + GSH [cytosol] + HCO3- [cytosol] <-> glycoursodeoxycholate [cytosol] + GSH [extracellular] + HCO3- [extracellular] | several | - | SLCO1A2 and SLCO1B3 | 11076394, 11076396, 14579113
MAR06095 | bilirubin [extracellular] + GSH [cytosol] + HCO3- [cytosol] <-> bilirubin [cytosol] + GSH [extracellular] + HCO3- [extracellular] | several | - | SLCO1A2 and SLCO1B3 | 11076394, 11076396, 14579113
MAR04765 | bilirubin [cytosol] <-> bilirubin [endoplasmic reticulum] | several | - | - | 12883891, 12856180, 11023036, 1554704, 18021224, 4553030, 793184, 8725559, 8781017, 12739169
MAR05004 | bilirubin [cytosol] + Na+ [cytosol] -> bilirubin [endoplasmic reticulum] + Na+ [endoplasmic reticulum] | several | - | CP | 11023036, 1554704, 18021224, 4553030, 8725559 Closed in the default model.
MAR06097 | GSH [cytosol] + HCO3- [cytosol] + thyroxine [extracellular] <-> GSH [extracellular] + HCO3- [extracellular] + thyroxine [cytosol] | several | - | SLCO1A2 and SLCO1B3 | 11076394, 11076396, 14579113
MAR06215 | GSH [cytosol] + HCO3- [cytosol] + serotonin [extracellular] <-> GSH [extracellular] + HCO3- [extracellular] + serotonin [cytosol] | several | - | SLCO1A2 and SLCO1B3 | 14579113
MAR06220 | 20-hydroxy-arachidonate [cytosol] + GSH [extracellular] + HCO3- [extracellular] -> 20-hydroxy-arachidonate [extracellular] + GSH [cytosol] + HCO3- [cytosol] | several | - | SLCO2A1 | 11076394, 11076396, 14579113 Closed in the default model.
MAR08771 | ATP [cytosol] + GSH [cytosol] + H2O [cytosol] -> ADP [cytosol] + GSH [mitochondria] + H+ [cytosol] + Pi [cytosol] | several | - | - | - Closed in the default model.
MAR06391 | AKG [cytosol] + GSH [mitochondria] <-> AKG [mitochondria] + GSH [cytosol] | several | - | SLC25A11 | 15845418
MAR08022 | AKG [cytosol] + L-2-aminoadipate [mitochondria] <-> AKG [mitochondria] + L-2-aminoadipate [cytosol] | several | - | SLC25A21 | -
MAR04237 | 2-oxoadipate [cytosol] + AKG [mitochondria] -> 2-oxoadipate [mitochondria] + AKG [cytosol] | several | - | SLC25A21 | 14598172 Closed in the default model.
MAR06014 | AKG [cytosol] + pyruvate [extracellular] -> AKG [extracellular] + pyruvate [cytosol] | several | - | SLC16A8 or SLC16A6 or SLC16A7 or SLC16A3 or SLC16A1 or SLC16A4 or SLC16A5 | 12739169 Closed in the default model.
MAR04933 | AKG [extracellular] + Na+ [extracellular] -> AKG [cytosol] + Na+ [cytosol] | several | - | SLC25A19 | 11287335, 11327718 Closed in the default model.
MAR06022 | acetate [extracellular] + AKG [cytosol] -> acetate [cytosol] + AKG [extracellular] | several | - | SLC16A8 or SLC16A6 or SLC16A7 or SLC16A3 or SLC16A1 or SLC16A4 or SLC16A5 | 12739169 Closed in the default model.
MAR06001 | acetate [cytosol] + acetoacetate [extracellular] -> acetate [extracellular] + acetoacetate [cytosol] | several | - | SLC16A8 or SLC16A6 or SLC16A7 or SLC16A3 or SLC16A1 or SLC16A4 or SLC16A5 | 12739169 Closed in the default model.
MAR04934 | acetate [extracellular] + Na+ [extracellular] -> acetate [cytosol] + Na+ [cytosol] | several | - | - | 12107270, 12739169, 12829793, 17245649, 18375207, 8476015, 8557697, 9786900 Closed in the default model.
MAR06015 | acetate [cytosol] + pyruvate [extracellular] <-> acetate [extracellular] + pyruvate [cytosol] | several | - | SLC16A8 or SLC16A6 or SLC16A7 or SLC16A3 or SLC16A1 or SLC16A4 or SLC16A5 | 12739169
MAR04935 | acetate [extracellular] + H+ [extracellular] -> acetate [cytosol] + H+ [cytosol] | several | - | SLC16A8 or SLC16A6 or SLC16A7 or SLC16A3 or SLC16A1 or SLC16A4 or SLC16A5 | 12107270, 12739169, 12829793, 17173541, 17245649, 18305372, 18375207, 8476015, 8557697, 9651205, 9786900 Closed in the default model.
MAR06031 | acetate [cytosol] + formate [extracellular] -> acetate [extracellular] + formate [cytosol] | several | - | SLC16A8 or SLC16A6 or SLC16A7 or SLC16A3 or SLC16A1 or SLC16A4 or SLC16A5 | 12739169 Closed in the default model.
MAR06008 | 2-hydroxybutyrate [cytosol] + acetate [extracellular] -> 2-hydroxybutyrate [extracellular] + acetate [cytosol] | several | - | SLC16A8 or SLC16A6 or SLC16A7 or SLC16A3 or SLC16A1 or SLC16A4 or SLC16A5 | 12739169 Closed in the default model.
MAR06010 | 2-hydroxybutyrate [cytosol] + propanoate [extracellular] <-> 2-hydroxybutyrate [extracellular] + propanoate [cytosol] | several | - | SLC16A8 or SLC16A6 or SLC16A7 or SLC16A3 or SLC16A1 or SLC16A4 or SLC16A5 | 12739169
MAR06054 | (R)-3-hydroxybutanoate [cytosol] + 2-hydroxybutyrate [extracellular] -> (R)-3-hydroxybutanoate [extracellular] + 2-hydroxybutyrate [cytosol] | several | - | SLC16A8 or SLC16A6 or SLC16A7 or SLC16A3 or SLC16A1 or SLC16A4 or SLC16A5 | 12739169 Closed in the default model.
MAR05018 | (R)-3-hydroxybutanoate [extracellular] + H+ [extracellular] -> (R)-3-hydroxybutanoate [cytosol] + H+ [cytosol] | several | - | SLC16A8 or SLC16A6 or SLC16A7 or SLC16A3 or SLC16A1 or SLC16A4 or SLC16A5 | 12739169, 18305372 Closed in the default model.
MAR06021 | (R)-3-hydroxybutanoate [cytosol] + pyruvate [extracellular] <-> (R)-3-hydroxybutanoate [extracellular] + pyruvate [cytosol] | several | - | SLC16A8 or SLC16A6 or SLC16A7 or SLC16A3 or SLC16A1 or SLC16A4 or SLC16A5 | 12739169
MAR06000 | acetoacetate [cytosol] + pyruvate [extracellular] <-> acetoacetate [extracellular] + pyruvate [cytosol] | several | - | SLC16A8 or SLC16A6 or SLC16A7 or SLC16A3 or SLC16A1 or SLC16A4 or SLC16A5 | 12739169
MAR04976 | acetoacetate [extracellular] + H+ [extracellular] -> acetoacetate [cytosol] + H+ [cytosol] | several | - | SLC16A8 or SLC16A6 or SLC16A7 or SLC16A3 or SLC16A1 or SLC16A4 or SLC16A5 | 12107270, 12739169, 12829793, 17173541, 17245649, 18305372, 18375207, 8476015, 8557697, 9786900 Closed in the default model.
MAR06002 | acetoacetate [cytosol] + formate [extracellular] -> acetoacetate [extracellular] + formate [cytosol] | several | - | SLC16A8 or SLC16A6 or SLC16A7 or SLC16A3 or SLC16A1 or SLC16A4 or SLC16A5 | 12739169 Closed in the default model.
MAR06004 | acetoacetate [extracellular] + L-lactate [cytosol] -> acetoacetate [cytosol] + L-lactate [extracellular] | several | - | SLC16A8 or SLC16A6 or SLC16A7 or SLC16A3 or SLC16A1 or SLC16A4 or SLC16A5 | 12739169 Closed in the default model.
MAR06003 | acetoacetate [cytosol] + propanoate [extracellular] -> acetoacetate [extracellular] + propanoate [cytosol] | several | - | SLC16A8 or SLC16A6 or SLC16A7 or SLC16A3 or SLC16A1 or SLC16A4 or SLC16A5 | 12739169 Closed in the default model.
MAR06006 | 2-hydroxybutyrate [cytosol] + acetoacetate [extracellular] -> 2-hydroxybutyrate [extracellular] + acetoacetate [cytosol] | several | - | SLC16A8 or SLC16A6 or SLC16A7 or SLC16A3 or SLC16A1 or SLC16A4 or SLC16A5 | 12739169 Closed in the default model.
MAR08075 | 2-hydroxybutyrate [extracellular] + H+ [extracellular] -> 2-hydroxybutyrate [cytosol] + H+ [cytosol] | several | - | SLC16A7 or SLC16A3 or SLC16A1 | -
MAR06007 | 2-hydroxybutyrate [cytosol] + pyruvate [extracellular] -> 2-hydroxybutyrate [extracellular] + pyruvate [cytosol] | several | - | SLC16A8 or SLC16A6 or SLC16A7 or SLC16A3 or SLC16A1 or SLC16A4 or SLC16A5 | 12739169 Closed in the default model.
MAR06016 | formate [cytosol] + pyruvate [extracellular] <-> formate [extracellular] + pyruvate [cytosol] | several | - | SLC16A8 or SLC16A6 or SLC16A7 or SLC16A3 or SLC16A1 or SLC16A4 or SLC16A5 | 12739169
MAR06009 | 2-hydroxybutyrate [cytosol] + formate [extracellular] -> 2-hydroxybutyrate [extracellular] + formate [cytosol] | several | - | SLC16A8 or SLC16A6 or SLC16A7 or SLC16A3 or SLC16A1 or SLC16A4 or SLC16A5 | 12739169 Closed in the default model.
MAR06037 | formate [cytosol] + propanoate [extracellular] -> formate [extracellular] + propanoate [cytosol] | several | - | SLC16A8 or SLC16A6 or SLC16A7 or SLC16A3 or SLC16A1 or SLC16A4 or SLC16A5 | 12739169 Closed in the default model.
MAR06023 | AKG [cytosol] + formate [extracellular] -> AKG [extracellular] + formate [cytosol] | several | - | SLC16A8 or SLC16A6 or SLC16A7 or SLC16A3 or SLC16A1 or SLC16A4 or SLC16A5 | 12739169 Closed in the default model.
MAR05992 | AKG [extracellular] + 3 Na+ [extracellular] -> AKG [cytosol] + 3 Na+ [cytosol] | several | - | SLC13A3 | 12739168, 12915942 Closed in the default model.
MAR06024 | AKG [cytosol] + propanoate [extracellular] -> AKG [extracellular] + propanoate [cytosol] | several | - | SLC16A8 or SLC16A6 or SLC16A7 or SLC16A3 or SLC16A1 or SLC16A4 or SLC16A5 | 12739169 Closed in the default model.
MAR06027 | AKG [cytosol] + butyrate [extracellular] <-> AKG [extracellular] + butyrate [cytosol] | several | - | SLC16A8 or SLC16A6 or SLC16A7 or SLC16A3 or SLC16A1 or SLC16A4 or SLC16A5 | 12739169
MAR06029 | (R)-3-hydroxybutanoate [cytosol] + AKG [extracellular] -> (R)-3-hydroxybutanoate [extracellular] + AKG [cytosol] | several | - | SLC16A8 or SLC16A6 or SLC16A7 or SLC16A3 or SLC16A1 or SLC16A4 or SLC16A5 | 12739169 Closed in the default model.
MAR06025 | acetoacetate [extracellular] + AKG [cytosol] -> acetoacetate [cytosol] + AKG [extracellular] | several | - | SLC16A8 or SLC16A6 or SLC16A7 or SLC16A3 or SLC16A1 or SLC16A4 or SLC16A5 | 12739169 Closed in the default model.
MAR06005 | acetoacetate [cytosol] + retinoate [extracellular] -> acetoacetate [extracellular] + retinoate [cytosol] | several | - | SLC16A8 or SLC16A6 or SLC16A7 or SLC16A3 or SLC16A1 or SLC16A4 or SLC16A5 | 12739169 Closed in the default model.
MAR06047 | (R)-3-hydroxybutanoate [cytosol] + acetoacetate [extracellular] -> (R)-3-hydroxybutanoate [extracellular] + acetoacetate [cytosol] | several | - | SLC16A8 or SLC16A6 or SLC16A7 or SLC16A3 or SLC16A1 or SLC16A4 or SLC16A5 | 12739169 Closed in the default model.
MAR06046 | acetoacetate [cytosol] + butyrate [extracellular] -> acetoacetate [extracellular] + butyrate [cytosol] | several | - | SLC16A8 or SLC16A6 or SLC16A7 or SLC16A3 or SLC16A1 or SLC16A4 or SLC16A5 | 12739169 Closed in the default model.
MAR06019 | butyrate [cytosol] + pyruvate [extracellular] -> butyrate [extracellular] + pyruvate [cytosol] | several | - | SLC16A8 or SLC16A6 or SLC16A7 or SLC16A3 or SLC16A1 or SLC16A4 or SLC16A5 | 12739169 Closed in the default model.
MAR00155 | butyrate [extracellular] -> butyrate [cytosol] | several | - | SLC27A6 or FABP3 or SLC27A1 or CD36 or SLC27A3 or FABP2 or FABP1 or FABP7 or FABP5 or SLC27A4 or FABP6 or FABP4 or FABP12 or FABP9 | - Closed in the default model.
MAR06039 | butyrate [cytosol] + formate [extracellular] -> butyrate [extracellular] + formate [cytosol] | several | - | SLC16A8 or SLC16A6 or SLC16A7 or SLC16A3 or SLC16A1 or SLC16A4 or SLC16A5 | 12739169 Closed in the default model.
MAR06012 | 2-hydroxybutyrate [cytosol] + butyrate [extracellular] -> 2-hydroxybutyrate [extracellular] + butyrate [cytosol] | several | - | SLC16A8 or SLC16A6 or SLC16A7 or SLC16A3 or SLC16A1 or SLC16A4 or SLC16A5 | 12739169 Closed in the default model.
MAR06043 | butyrate [cytosol] + propanoate [extracellular] -> butyrate [extracellular] + propanoate [cytosol] | several | - | SLC16A8 or SLC16A6 or SLC16A7 or SLC16A3 or SLC16A1 or SLC16A4 or SLC16A5 | 12739169 Closed in the default model.
MAR06034 | acetate [cytosol] + butyrate [extracellular] -> acetate [extracellular] + butyrate [cytosol] | several | - | SLC16A8 or SLC16A6 or SLC16A7 or SLC16A3 or SLC16A1 or SLC16A4 or SLC16A5 | 12739169 Closed in the default model.
MAR06033 | acetate [extracellular] + L-lactate [cytosol] -> acetate [cytosol] + L-lactate [extracellular] | several | - | SLC16A8 or SLC16A6 or SLC16A7 or SLC16A3 or SLC16A1 or SLC16A4 or SLC16A5 | 12739169 Closed in the default model.
MAR06032 | acetate [cytosol] + propanoate [extracellular] -> acetate [extracellular] + propanoate [cytosol] | several | - | SLC16A8 or SLC16A6 or SLC16A7 or SLC16A3 or SLC16A1 or SLC16A4 or SLC16A5 | 12739169 Closed in the default model.
MAR06036 | (R)-3-hydroxybutanoate [cytosol] + acetate [extracellular] -> (R)-3-hydroxybutanoate [extracellular] + acetate [cytosol] | several | - | SLC16A8 or SLC16A6 or SLC16A7 or SLC16A3 or SLC16A1 or SLC16A4 or SLC16A5 | 12739169 Closed in the default model.
MAR06035 | acetate [cytosol] + retinoate [extracellular] -> acetate [extracellular] + retinoate [cytosol] | several | - | SLC16A8 or SLC16A6 or SLC16A7 or SLC16A3 or SLC16A1 or SLC16A4 or SLC16A5 | 12739169 Closed in the default model.
MAR08721 | retinoate [cytosol] <-> retinoate [extracellular] | several | - | - | -
MAR06013 | 2-hydroxybutyrate [cytosol] + retinoate [extracellular] -> 2-hydroxybutyrate [extracellular] + retinoate [cytosol] | several | - | SLC16A8 or SLC16A6 or SLC16A7 or SLC16A3 or SLC16A1 or SLC16A4 or SLC16A5 | 12739169 Closed in the default model.
MAR08722 | retinoate [cytosol] -> retinoate [endoplasmic reticulum] | several | - | - | -
MAR06020 | pyruvate [cytosol] + retinoate [extracellular] -> pyruvate [extracellular] + retinoate [cytosol] | several | - | SLC16A8 or SLC16A6 or SLC16A7 or SLC16A3 or SLC16A1 or SLC16A4 or SLC16A5 | 12739169 Closed in the default model.
MAR04928 | H+ [extracellular] + pyruvate [extracellular] -> H+ [cytosol] + pyruvate [cytosol] | several | - | SLC16A8 or SLC16A6 or SLC16A7 or SLC16A3 or SLC16A1 or SLC16A4 or SLC16A5 | 12739169, 18305372 Closed in the default model.
MAR04926 | H+ [cytosol] + pyruvate [cytosol] -> H+ [mitochondria] + pyruvate [mitochondria] | several | - | MPC1 or MPC2 or MPC1L | 12739169, 18305372
MAR05426 | acetoacetate [cytosol] + pyruvate [mitochondria] -> acetoacetate [mitochondria] + pyruvate [cytosol] | several | - | - | - Closed in the default model.
MAR04930 | H+ [cytosol] + pyruvate [cytosol] <-> H+ [peroxisome] + pyruvate [peroxisome] | several | - | SLC16A8 or SLC16A6 or SLC16A7 or SLC16A3 or SLC16A1 or SLC16A4 or SLC16A5 | 12739169, 18305372
Pyruvate Transport by Smct1 | Na+ [extracellular] + pyruvate [extracellular] <-> Na+ [cytosol] + pyruvate [cytosol] | several | - | SLC5A8 | -
MAR06017 | propanoate [cytosol] + pyruvate [extracellular] -> propanoate [extracellular] + pyruvate [cytosol] | several | - | SLC16A8 or SLC16A6 or SLC16A7 or SLC16A3 or SLC16A1 or SLC16A4 or SLC16A5 | 12739169 Closed in the default model.
MAR06042 | L-lactate [cytosol] + propanoate [extracellular] -> L-lactate [extracellular] + propanoate [cytosol] | several | - | SLC16A8 or SLC16A6 or SLC16A7 or SLC16A3 or SLC16A1 or SLC16A4 or SLC16A5 | 12739169 Closed in the default model.
MAR05998 | H+ [extracellular] + L-lactate [extracellular] -> H+ [cytosol] + L-lactate [cytosol] | several | - | SLC16A8 or SLC16A6 or SLC16A7 or SLC16A3 or SLC16A1 or SLC16A4 or SLC16A5 | 12739169, 18305372 Closed in the default model.
MAR06018 | L-lactate [cytosol] + pyruvate [extracellular] -> L-lactate [extracellular] + pyruvate [cytosol] | several | - | SLC16A8 or SLC16A6 or SLC16A7 or SLC16A3 or SLC16A1 or SLC16A4 or SLC16A5 | 12739169 Closed in the default model.
MAR06011 | 2-hydroxybutyrate [cytosol] + L-lactate [extracellular] -> 2-hydroxybutyrate [extracellular] + L-lactate [cytosol] | several | - | SLC16A8 or SLC16A6 or SLC16A7 or SLC16A3 or SLC16A1 or SLC16A4 or SLC16A5 | 12739169 Closed in the default model.
MAR06038 | formate [extracellular] + L-lactate [cytosol] -> formate [cytosol] + L-lactate [extracellular] | several | - | SLC16A8 or SLC16A6 or SLC16A7 or SLC16A3 or SLC16A1 or SLC16A4 or SLC16A5 | 12739169 Closed in the default model.
MAR06040 | formate [cytosol] + retinoate [extracellular] -> formate [extracellular] + retinoate [cytosol] | several | - | SLC16A8 or SLC16A6 or SLC16A7 or SLC16A3 or SLC16A1 or SLC16A4 or SLC16A5 | 12739169 Closed in the default model.
MAR06041 | (R)-3-hydroxybutanoate [cytosol] + formate [extracellular] -> (R)-3-hydroxybutanoate [extracellular] + formate [cytosol] | several | - | SLC16A8 or SLC16A6 or SLC16A7 or SLC16A3 or SLC16A1 or SLC16A4 or SLC16A5 | 12739169 Closed in the default model.
MAR06529 | chloride [extracellular] + 2 formate [cytosol] -> chloride [cytosol] + 2 formate [extracellular] | several | - | SLC26A4 | - Closed in the default model.
MAR05990 | chloride [cytosol] + K+ [cytosol] -> chloride [extracellular] + K+ [extracellular] | several | - | SLC12A7 or SLC12A4 or SLC12A5 or SLC12A6 | 12739168, 8663127 Closed in the default model.
MAR04956 | 2 chloride [extracellular] + K+ [extracellular] + Na+ [extracellular] -> 2 chloride [cytosol] + K+ [cytosol] + Na+ [cytosol] | several | - | SLC12A2 or SLC12A1 | 12739168, 8640224 Closed in the default model.
Bicarbonate Transport (HCl/ (Hcl/NaHCO3 Exchange) | chloride [cytosol] + H+ [cytosol] + HCO3- [extracellular] + Na+ [extracellular] <-> chloride [extracellular] + H+ [extracellular] + HCO3- [cytosol] + Na+ [cytosol] | several | - | SLC4A8 or SLC4A10 | 14722772
MAR05454 | chloride [extracellular] + 2 Na+ [extracellular] + taurine [extracellular] -> chloride [cytosol] + 2 Na+ [cytosol] + taurine [cytosol] | several | - | SLC6A6 | 12719981 Closed in the default model.
Betaine Transport by Bgt | betaine [extracellular] + chloride [extracellular] + Na+ [extracellular] <-> betaine [cytosol] + chloride [cytosol] + Na+ [cytosol] | several | - | SLC6A12 | -
MAR08890 | betaine [cytosol] -> betaine [mitochondria] | several | - | - | - Closed in the default model.
2-Methylbutyrylglycine Transport, Extracellular | chloride [cytosol] + 3 Na+ [cytosol] + 2-methylbutyrylglycine [cytosol] -> chloride [extracellular] + 3 Na+ [extracellular] + 2-methylbutyrylglycine [extracellular] | several | - | SLC6A5 | 16899062, 2345678, 15817498, 12719981 Closed in the default model.
MAR05455 | chloride [extracellular] + glycine [extracellular] + 2 Na+ [extracellular] -> chloride [cytosol] + glycine [cytosol] + 2 Na+ [cytosol] | several | - | SLC6A9 or SLC6A14 | 12719981 Closed in the default model.
3-Methyl-Crotonyl-Glycine Transport, Extracellular | chloride [cytosol] + 3 Na+ [cytosol] + 3-methylcrotonoylglycine [cytosol] -> chloride [extracellular] + 3 Na+ [extracellular] + 3-methylcrotonoylglycine [extracellular] | several | - | SLC6A5 | 20649585, 12719981 Closed in the default model.
MAR05457 | chloride [extracellular] + glycine [extracellular] + 3 Na+ [extracellular] -> chloride [cytosol] + glycine [cytosol] + 3 Na+ [cytosol] | several | - | SLC6A5 | - Closed in the default model.
Isovalerylglycine Transport, Extracellular | chloride [cytosol] + 3 Na+ [cytosol] + isovalerylglycine [cytosol] <-> chloride [extracellular] + 3 Na+ [extracellular] + isovalerylglycine [extracellular] | several | - | SLC6A5 | 20649585, 12719981
MAR06058 | chloride [extracellular] -> chloride [cytosol] | several | - | SLC26A7 or SLC26A9 | 12811560 Closed in the default model.
CLCFTRtm | chloride [cytosol] -> chloride [mitochondria] | several | - | - | - Closed in the default model.
Chloride Hydroxide Mitochondrial Transport | hydroxide [cytosol] + chloride [mitochondria] -> chloride [cytosol] + hydroxide [mitochondria] | several | - | - | - Closed in the default model.
MAR08747 | 2 hydroxide [mitochondria] + thiamin-PP [cytosol] -> 2 hydroxide [cytosol] + thiamin-PP [mitochondria] | several | - | - | - Closed in the default model.
MAR06533 | 2 chloride [extracellular] + hydroxide [cytosol] -> 2 chloride [cytosol] + hydroxide [extracellular] | several | - | SLC26A6 | - Closed in the default model.
MAR07682 | 5-formyl-THF [cytosol] + hydroxide [extracellular] <-> 5-formyl-THF [extracellular] + hydroxide [cytosol] | several | - | SLC19A1 | 9602167
5-Formyltetrahydrofolate Transport via Anion Exchange | 5-formyl-THF [extracellular] + H2O [cytosol] <-> 5-formyl-THF [cytosol] + H2O [extracellular] | several | - | SLC19A1 | 11375437, 14770311
MAR07683 | 5-methyl-THF [cytosol] + hydroxide [extracellular] <-> 5-methyl-THF [extracellular] + hydroxide [cytosol] | several | - | SLC19A1 | 9602167
5-Methyltetrahydrofolate Transport via Anion Exchange | 5-methyl-THF [extracellular] + H2O [cytosol] -> 5-methyl-THF [cytosol] + H2O [extracellular] | several | - | SLC19A1 | 11375437, 14770311 Closed in the default model.
MAR03916 | 5-methyl-THF [cytosol] -> 5-methyl-THF [extracellular] | several | - | FOLR1 or FOLR3 | - Closed in the default model.
MAR07684 | folate [cytosol] + hydroxide [extracellular] <-> folate [extracellular] + hydroxide [cytosol] | several | - | SLC19A1 | 9602167
MAR05007 | folate [extracellular] -> folate [cytosol] | several | - | FOLR1 or FOLR3 or FOLR2 | 14739191, 14977409, 14998787, 16109384, 16171773, 16750224 Closed in the default model.
MAR05006 | folate [cytosol] -> folate [mitochondria] | several | - | - | 14739191, 14977409, 14998787, 16109384, 16171773, 16750224
Folate Transport by ABCa11 | ATP [cytosol] + folate [cytosol] + H2O [cytosol] -> ADP [cytosol] + folate [extracellular] + H+ [cytosol] + Pi [cytosol] | several | - | ABCB4 or ABCC2 or ABCC1 or ABCC5 or ABCG2 or ABCC11 or ABCC4 | - Closed in the default model.
Folate Transport via Anion Antiport | folate [extracellular] + H2O [cytosol] -> folate [cytosol] + H2O [extracellular] | several | 3.1.3.11 | SLC19A1 | 11375437, 14770311 Closed in the default model.
Transport of Folate | folate [extracellular] + H+ [extracellular] -> folate [cytosol] + H+ [cytosol] | several | - | SLC46A1 | 19762432 Closed in the default model.
Folate Transport by Oat1 | AKG [cytosol] + folate [extracellular] + Na+ [extracellular] -> AKG [extracellular] + folate [cytosol] + Na+ [cytosol] | several | - | SLC22A6 | - Closed in the default model.
MAR06030 | 2-hydroxybutyrate [cytosol] + AKG [extracellular] -> 2-hydroxybutyrate [extracellular] + AKG [cytosol] | several | - | SLC16A8 or SLC16A6 or SLC16A7 or SLC16A3 or SLC16A1 or SLC16A4 or SLC16A5 | 12739169 Closed in the default model.
MAR06026 | AKG [cytosol] + L-lactate [extracellular] -> AKG [extracellular] + L-lactate [cytosol] | several | - | SLC16A8 or SLC16A6 or SLC16A7 or SLC16A3 or SLC16A1 or SLC16A4 or SLC16A5 | 12739169 Closed in the default model.
Transport of 2-Oxoadipate by Alpha-Ketoglutarate Antiport | 2-oxoadipate [cytosol] + AKG [extracellular] -> AKG [cytosol] + 2-oxoadipate [extracellular] | several | 3.1.1.4 | - | - Closed in the default model.
MAR06028 | AKG [cytosol] + retinoate [extracellular] -> AKG [extracellular] + retinoate [cytosol] | several | - | SLC16A8 or SLC16A6 or SLC16A7 or SLC16A3 or SLC16A1 or SLC16A4 or SLC16A5 | 12739169 Closed in the default model.
Transport of Homovanillate by Oat3 | AKG [extracellular] + homovanillate [cytosol] -> AKG [cytosol] + homovanillate [extracellular] | several | - | SLC22A8 | 11967025, 12679720, 21865262 Closed in the default model.
MAR09623 | AKG [cytosol] + dehydroepiandrosterone sulfate [extracellular] -> AKG [extracellular] + dehydroepiandrosterone sulfate [cytosol] | several | - | SLC22A7 or SLC22A11 | - Closed in the default model.
Transport of 3-Hydroxy-Glutarate, Extracellular, Antiport | AKG [extracellular] + 3-Hydroxy-Glutarate [cytosol] -> AKG [cytosol] + 3-Hydroxy-Glutarate [extracellular] | several | - | SLC22A8 | - Closed in the default model.
MAR09624 | AKG [cytosol] + estrone 3-sulfate [extracellular] -> AKG [extracellular] + estrone 3-sulfate [cytosol] | several | - | SLC22A7 or SLC22A11 | - Closed in the default model.
Transport of 2-Hydroxy-Glutarate, Extracellular, Antiport | AKG [extracellular] + 2-Hydroxy-Glutarate [cytosol] -> AKG [cytosol] + 2-Hydroxy-Glutarate [extracellular] | several | - | SLC22A8 | - Closed in the default model.
MAR04851 | AKG [cytosol] + succinate [mitochondria] -> AKG [mitochondria] + succinate [cytosol] | several | - | SLC25A10 | 14598172, 17173541, 18406340, 10585886, 4424886, 4441366, 5099217, 8329439 Closed in the default model.
MAR04852 | AKG [cytosol] + malate [mitochondria] <-> AKG [mitochondria] + malate [cytosol] | several | - | SLC25A11 | 14598172, 17173541, 18406340, 10585886, 4424886, 4441366, 5099217, 8329439
MAR06286 | AKG [mitochondria] + citrate [cytosol] + H+ [cytosol] -> AKG [cytosol] + citrate [mitochondria] + H+ [mitochondria] | several | - | SLC25A1 | 14598172 Closed in the default model.
MAR06330 | AKG [cytosol] + Pi [mitochondria] -> AKG [mitochondria] + Pi [cytosol] | several | - | SLC25A10 | 14598172, 10585886, 4424886, 4441366, 5099217, 8329439 Closed in the default model.
MAR06289 | AKG [mitochondria] + H+ [cytosol] + isocitrate [cytosol] -> AKG [cytosol] + H+ [mitochondria] + isocitrate [mitochondria] | several | - | SLC25A1 | 14598172 Closed in the default model.
MAR00713 | AKG [cytosol] + isocitrate [peroxisome] -> AKG [peroxisome] + isocitrate [cytosol] | several | - | HIF1A | 16919238, 14598172, 18406340, 8132483, 16919238, 17173541
MAR06290 | H+ [cytosol] + isocitrate [cytosol] + succinate [mitochondria] -> H+ [mitochondria] + isocitrate [mitochondria] + succinate [cytosol] | several | - | SLC25A1 | 14598172 Closed in the default model.
MAR04972 | citrate [cytosol] + isocitrate [mitochondria] -> citrate [mitochondria] + isocitrate [cytosol] | several | - | SLC25A1 | 14598172 Closed in the default model.
MAR04964 | citrate [mitochondria] + H+ [mitochondria] + malate [cytosol] -> citrate [cytosol] + H+ [cytosol] + malate [mitochondria] | several | - | SLC25A1 | 14598172, 18406340, 8132483, 16919238, 17173541 Closed in the default model.
MAR06287 | citrate [cytosol] + H+ [cytosol] + succinate [mitochondria] -> citrate [mitochondria] + H+ [mitochondria] + succinate [cytosol] | several | - | SLC25A1 | 14598172 Closed in the default model.
MAR04971 | citrate [mitochondria] + PEP [cytosol] -> citrate [cytosol] + PEP [mitochondria] | several | - | SLC25A1 | 14598172 Closed in the default model.
MAR06288 | citrate [cytosol] + H+ [cytosol] + oxalate [mitochondria] -> citrate [mitochondria] + H+ [mitochondria] + oxalate [cytosol] | several | - | SLC25A1 | 14598172 Closed in the default model.
MAR04957 | citrate [mitochondria] -> citrate [cytosol] | several | - | - | - Closed in the default model.
Citrate Transport, Mitochondrial | citrate [cytosol] + malate [mitochondria] -> citrate [mitochondria] + malate [cytosol] | several | 4.2.1.56 | SLC25A1 | 14598172 Closed in the default model.
MAR06276 | cis-aconitate [cytosol] + citrate [mitochondria] -> cis-aconitate [mitochondria] + citrate [cytosol] | several | - | SLC25A1 | 14598172 Closed in the default model.
MAR06298 | cis-aconitate [mitochondria] + PEP [cytosol] -> cis-aconitate [cytosol] + PEP [mitochondria] | several | - | SLC25A1 | 14598172 Closed in the default model.
MAR06277 | cis-aconitate [cytosol] + isocitrate [mitochondria] -> cis-aconitate [mitochondria] + isocitrate [cytosol] | several | - | SLC25A1 | 14598172 Closed in the default model.
Mitochondrial Carrier (Mc) Tcdb:2.A.29.7.2 | AKG [cytosol] + cis-aconitate [mitochondria] -> AKG [mitochondria] + cis-aconitate [cytosol] | several | - | SLC25A1 | 14598172, 16919238, 17173541, 18406340, 8132483 Closed in the default model.
MAR06293 | AKG [mitochondria] + cis-aconitate [cytosol] + H+ [cytosol] -> AKG [cytosol] + cis-aconitate [mitochondria] + H+ [mitochondria] | several | - | SLC25A1 | 14598172 Closed in the default model.
MAR07797 | AKG [cytosol] -> AKG [peroxisome] | several | - | - | - Closed in the default model.
Mitochondrial Carrier (Mc) Tcdb:2.A.29.7.2 | AKG [cytosol] + isocitrate [mitochondria] -> AKG [mitochondria] + isocitrate [cytosol] | several | - | SLC25A1 | 14598172, 16919238, 17173541, 18406340, 8132483 Closed in the default model.
MAR06291 | H+ [cytosol] + isocitrate [cytosol] + malate [mitochondria] -> H+ [mitochondria] + isocitrate [mitochondria] + malate [cytosol] | several | - | SLC25A1 | 14598172 Closed in the default model.
MAR06297 | isocitrate [mitochondria] + PEP [cytosol] <-> isocitrate [cytosol] + PEP [mitochondria] | several | - | SLC25A1 | 14598172
MAR06292 | H+ [cytosol] + isocitrate [cytosol] + oxalate [mitochondria] -> H+ [mitochondria] + isocitrate [mitochondria] + oxalate [cytosol] | several | - | SLC25A1 | 14598172 Closed in the default model.
Mitochondrial Carrier (Mc) Tcdb:2.A.29.7.2 | isocitrate [mitochondria] + malate [cytosol] -> isocitrate [cytosol] + malate [mitochondria] | several | - | SLC25A1 | 14598172, 16919238, 17173541, 18406340, 8132483 Closed in the default model.
MAR06986 | isocitrate [cytosol] <-> isocitrate [peroxisome] | several | - | - | -
Transport of Isocitrate | isocitrate [extracellular] <-> isocitrate [cytosol] | several | - | - | -
MAR03949 | malate [mitochondria] + OAA [cytosol] -> malate [cytosol] + OAA [mitochondria] | several | - | - | - Closed in the default model.
MAR04855 | fumarate [cytosol] + malate [mitochondria] <-> fumarate [mitochondria] + malate [cytosol] | several | - | SLC25A11 | 14598172, 17173541, 18406340, 10585886, 4424886, 4441366, 5099217, 8329439
MAR04865 | malate [cytosol] + Pi [mitochondria] -> malate [mitochondria] + Pi [cytosol] | several | - | SLC25A10 | 14598172, 10585886, 4424886, 4441366, 5099217, 8329439 Closed in the default model.
MAR06295 | cis-aconitate [cytosol] + H+ [cytosol] + malate [mitochondria] -> cis-aconitate [mitochondria] + H+ [mitochondria] + malate [cytosol] | several | - | SLC25A1 | 14598172 Closed in the default model.
Mitochondrial Carrier (Mc) Tcdb:2.A.29.7.2 | cis-aconitate [mitochondria] + succinate [cytosol] -> cis-aconitate [cytosol] + succinate [mitochondria] | several | - | SLC25A1 | 14598172, 16919238, 17173541, 18406340, 8132483 Closed in the default model.
MAR06294 | cis-aconitate [cytosol] + H+ [cytosol] + succinate [mitochondria] -> cis-aconitate [mitochondria] + H+ [mitochondria] + succinate [cytosol] | several | - | SLC25A1 | 14598172 Closed in the default model.
Mitochondrial Carrier (Mc) Tcdb:2.A.29.7.2 | cis-aconitate [mitochondria] + malate [cytosol] -> cis-aconitate [cytosol] + malate [mitochondria] | several | - | SLC25A1 | 14598172, 16919238, 17173541, 18406340, 8132483 Closed in the default model.
MAR06296 | cis-aconitate [cytosol] + H+ [cytosol] + oxalate [mitochondria] -> cis-aconitate [mitochondria] + H+ [mitochondria] + oxalate [cytosol] | several | - | SLC25A1 | 14598172 Closed in the default model.
Mitochondrial Carrier (Mc) Tcdb:2.A.29.7.2 | cis-aconitate [mitochondria] + oxalate [cytosol] -> cis-aconitate [cytosol] + oxalate [mitochondria] | several | - | SLC25A1 | 14598172, 16919238, 17173541, 18406340, 8132483 Closed in the default model.
Transport of Cis-Aconitate, Extracellular | cis-aconitate [cytosol] + 3 Na+ [cytosol] -> 3 Na+ [extracellular] + cis-aconitate [extracellular] | several | - | - | - Closed in the default model.
MAR06531 | 2 chloride [extracellular] + oxalate [cytosol] -> 2 chloride [cytosol] + oxalate [extracellular] | several | - | SLC26A6 | -
MAR07902 | 2 HCO3- [cytosol] + oxalate [extracellular] -> 2 HCO3- [extracellular] + oxalate [cytosol] | several | - | SLC26A3 or SLC26A1 or SLC26A2 | - Closed in the default model.
MAR06068 | glutathionyl-leukotriene C4 [cytosol] + HCO3- [cytosol] + lithocholate [extracellular] <-> glutathionyl-leukotriene C4 [extracellular] + HCO3- [extracellular] + lithocholate [cytosol] | several | - | SLCO1A2 and SLCO1B3 | 11076394, 11076396, 14579113
MAR06074 | glutathionyl-leukotriene C4 [cytosol] + glycolithocholate [extracellular] + HCO3- [cytosol] <-> glutathionyl-leukotriene C4 [extracellular] + glycolithocholate [cytosol] + HCO3- [extracellular] | several | - | SLCO1A2 and SLCO1B3 | 11076394, 11076396, 14579113
MAR06142 | 20-hydroxy-arachidonate [cytosol] + glutathionyl-leukotriene C4 [extracellular] + HCO3- [extracellular] -> 20-hydroxy-arachidonate [extracellular] + glutathionyl-leukotriene C4 [cytosol] + HCO3- [cytosol] | several | - | SLCO1B1 | 14579113, 11076396 Closed in the default model.
MAR01898 | glutathionyl-leukotriene C4 [cytosol] + HCO3- [cytosol] + noradrenaline [extracellular] -> glutathionyl-leukotriene C4 [extracellular] + HCO3- [extracellular] + noradrenaline [cytosol] | several | - | SLC7A9 or SLCO1A2 or SLCO1B3 | 14579113 Closed in the default model.
MAR06070 | HCO3- [cytosol] + lithocholate [extracellular] + S-glutathionyl-ethacrynic acid [cytosol] <-> HCO3- [extracellular] + lithocholate [cytosol] + S-glutathionyl-ethacrynic acid [extracellular] | several | - | SLCO1A2 and SLCO1B3 | 11076394, 11076396, 14579113
MAR06073 | HCO3- [cytosol] + S-glutathionyl-ethacrynic acid [cytosol] + taurolithocholate [extracellular] <-> HCO3- [extracellular] + S-glutathionyl-ethacrynic acid [extracellular] + taurolithocholate [cytosol] | several | - | SLCO1A2 and SLCO1B3 | 11076394, 11076396, 14579113
MAR06075 | glycolithocholate [extracellular] + HCO3- [cytosol] + S-glutathionyl-2-4-dinitrobenzene [cytosol] <-> glycolithocholate [cytosol] + HCO3- [extracellular] + S-glutathionyl-2-4-dinitrobenzene [extracellular] | several | - | SLCO1A2 and SLCO1B3 | 11076394, 11076396, 14579113